# Biosynthesis of unsaturated fatty acids - Pseudomonas sp. JY-Q
KEGG pathway psjy01040
Organism: Pseudomonas sp. JY-Q (Prokaryotes > Bacteria > other Gammaproteobacteria > Pseudomonas)
The steps and any description are KEGG's general ones. This genome's genes are matched to them by orthology.
Class: Metabolism > Lipid metabolism

[Reactions]
  Palmitoyl-CoA => Hexadecanoic acid. Palmitoyl-CoA + H2O <=> CoA + Hexadecanoic acid (R01274, EC 3.1.2.2, 3.1.2.20, 3.1.2.-). Catalysed by acyl-CoA thioesterase I: AA098_09960; acyl-CoA thioesterase II: AA098_03610; acyl-CoA thioesterase: AA098_00325.
